# Biosynthesis of secondary metabolites - Neoasaia chiangmaiensis (part 2 of 2)
KEGG pathway nch01110
Organism: Neoasaia chiangmaiensis (Prokaryotes > Bacteria > Alphaproteobacteria > Neoasaia)
Genes are placed on KEGG's reference pathway by orthology. The organism may not use every step.

Further reactions:
* Acetate <=> Acetyl-CoA. ATP + Acetate + CoA <=> AMP + Diphosphate + Acetyl-CoA (R00235, EC 6.2.1.1). Catalysed by acetyl-CoA synthetase: A0U93_01130.
* cis-beta-D-Glucosyl-2-hydroxycinnamate <=> cis-2-Hydroxycinnamate. cis-beta-D-Glucosyl-2-hydroxycinnamate + H2O <=> cis-2-Hydroxycinnamate + D-Glucose (R04998, EC 3.2.1.21). Catalysed by beta-glucosidase: A0U93_15320.
* Acetaldehyde <=> Acetate. Acetaldehyde + NADP+ + H2O <=> Acetate + NADPH + H+ (R00711, EC 1.2.1.-). Catalysed by aldehyde dehydrogenase: A0U93_06515.
* Malonyl-CoA <=> Dodecanoyl-[acyl-carrier protein]. Malonyl-CoA + Acetyl-CoA <=> Dodecanoyl-[acyl-carrier protein] (R11671). Catalysed by 3-oxoacyl-[acyl-carrier protein] reductase: A0U93_00275, fabG (A0U93_00975), A0U93_03565, A0U93_03975, A0U93_09380, A0U93_09555, A0U93_13725; enoyl-[acyl-carrier protein] reductase I: A0U93_04145; [acyl-carrier-protein] S-malonyltransferase: A0U93_13720.
* L-Aspartate <=> Oxaloacetate. L-Aspartate + 2-Oxoglutarate <=> Oxaloacetate + L-Glutamate (R00355, EC 2.6.1.1). Catalysed by aspartate aminotransferase: A0U93_13620, A0U93_13625.
* Pyruvate <=> Phosphoenolpyruvate. ATP + Pyruvate <=> ADP + Phosphoenolpyruvate (R00200, EC 2.7.1.40). Catalysed by pyruvate kinase: A0U93_07590.
* Pyruvate <=> Acetyl-CoA. Pyruvate + CoA + NAD+ <=> Acetyl-CoA + CO2 + NADH + H+ (R00209, EC 1.2.1.104). Catalysed by pyruvate dehydrogenase E1 component subunit alpha: A0U93_04650; pyruvate dehydrogenase E1 component subunit beta: A0U93_04645; dihydrolipoyl dehydrogenase: A0U93_01185, A0U93_04635; pyruvate dehydrogenase E2 component (dihydrolipoyllysine-residue acetyltransferase): A0U93_04640.
* 3,4-Dihydroxy-L-phenylalanine <=> Dopamine. 3,4-Dihydroxy-L-phenylalanine <=> Dopamine + CO2 (R02080, EC 4.1.1.28). Catalysed by aromatic-L-amino-acid/L-tryptophan decarboxylase: A0U93_03060.
* L-Tyrosine <=> 3-(4-Hydroxyphenyl)pyruvate. L-Tyrosine + 2-Oxoglutarate <=> 3-(4-Hydroxyphenyl)pyruvate + L-Glutamate (R00734, EC 2.6.1.1, 2.6.1.9). Catalysed by aspartate aminotransferase: A0U93_13620, A0U93_13625; histidinol-phosphate aminotransferase: A0U93_04860, A0U93_06465, A0U93_11920.
* L-Tyrosine <=> Tyramine. L-Tyrosine <=> Tyramine + CO2 (R00736, EC 4.1.1.28). Catalysed by aromatic-L-amino-acid/L-tryptophan decarboxylase: A0U93_03060.
* Dimethylallyl diphosphate <=> tRNA containing 6-isopentenyladenosine. Dimethylallyl diphosphate + tRNA adenine <=> Diphosphate + tRNA containing 6-isopentenyladenosine (R01122, EC 2.5.1.75). Catalysed by tRNA dimethylallyltransferase: A0U93_13390.
* Dimethylallyl diphosphate <=> 1-Hydroxy-2-methyl-2-butenyl 4-diphosphate. Dimethylallyl diphosphate + 2 Oxidized ferredoxin + H2O <=> 1-Hydroxy-2-methyl-2-butenyl 4-diphosphate + 2 Reduced ferredoxin + 2 H+ (R08210, EC 1.17.7.4). Catalysed by 4-hydroxy-3-methylbut-2-en-1-yl diphosphate reductase: ispH.
* Menaquinone <=> Menaquinol. Menaquinone + H+ + NADH <=> Menaquinol + NAD+ (R02964, EC 1.6.5.2). Catalysed by NAD(P)H dehydrogenase (quinone): A0U93_07180; NAD(P)H dehydrogenase (quinone): A0U93_00255.
* Phylloquinol <=> Phylloquinone. Phylloquinone + NADH + H+ <=> Phylloquinol + NAD+ (R03816, EC 1.6.5.2). Catalysed by NAD(P)H dehydrogenase (quinone): A0U93_07180; NAD(P)H dehydrogenase (quinone): A0U93_00255.
* 2-Oxoglutarate <=> Succinyl-CoA. 2-Oxoglutarate + CoA + NAD+ <=> Succinyl-CoA + CO2 + NADH + H+ (R08549, EC 1.2.1.105). Catalysed by 2-oxoglutarate dehydrogenase E1 component: sucA (A0U93_12190); dihydrolipoyl dehydrogenase: A0U93_01185, A0U93_04635; 2-oxoglutarate dehydrogenase E2 component (dihydrolipoamide succinyltransferase): A0U93_01180.
* L-Glutamate <=> 2-Oxoglutarate. 2 L-Glutamate + NADP+ <=> L-Glutamine + 2-Oxoglutarate + NADPH + H+ (R00114, EC 1.4.1.13). Catalysed by glutamate synthase (NADPH) large chain: A0U93_11035; glutamate synthase (NADPH) small chain: A0U93_11030.
* L-Glutamate <=> L-Glutamyl 5-phosphate. ATP + L-Glutamate <=> ADP + L-Glutamyl 5-phosphate (R00239, EC 2.7.2.11). Catalysed by glutamate 5-kinase: A0U93_01345.
* L-Glutamate <=> N-Acetyl-L-glutamate. Acetyl-CoA + L-Glutamate <=> CoA + N-Acetyl-L-glutamate (R00259, EC 2.3.1.1). Catalysed by glutamate N-acetyltransferase / amino-acid N-acetyltransferase: A0U93_05000.
* N-Acetyl-L-glutamate <=> N-Acetyl-L-glutamate 5-phosphate. ATP + N-Acetyl-L-glutamate <=> ADP + N-Acetyl-L-glutamate 5-phosphate (R02649, EC 2.7.2.8). Catalysed by acetylglutamate kinase: A0U93_10905.
* Uroporphyrinogen I <=> Coproporphyrinogen I. Uroporphyrinogen I <=> Coproporphyrinogen I + 4 CO2 (R04972, EC 4.1.1.37). Catalysed by uroporphyrinogen decarboxylase: A0U93_08765.
* Heme <=> Heme O. Heme + H2O + trans,trans-Farnesyl diphosphate <=> Heme O + Diphosphate (R07411, EC 2.5.1.141). Catalysed by heme o synthase: A0U93_03890.
* 3-Phospho-D-glycerate <=> 3-Phospho-D-glyceroyl phosphate. ATP + 3-Phospho-D-glycerate <=> ADP + 3-Phospho-D-glyceroyl phosphate (R01512, EC 2.7.2.3). Catalysed by phosphoglycerate kinase: pgk (A0U93_01950).
* 3-Phospho-D-glycerate <=> 3-Phosphonooxypyruvate. 3-Phospho-D-glycerate + NAD+ <=> 3-Phosphonooxypyruvate + NADH + H+ (R01513, EC 1.1.1.95). Catalysed by D-3-phosphoglycerate dehydrogenase / 2-oxoglutarate reductase: A0U93_03140.
* L-Serine <=> Pyruvate. L-Serine <=> Pyruvate + Ammonia (R00220, EC 4.3.1.17, 4.3.1.19). Catalysed by L-serine dehydratase: A0U93_06940; threonine dehydratase: A0U93_06030.
* L-Serine <=> O-Phospho-L-serine. O-Phospho-L-serine + H2O <=> L-Serine + Orthophosphate (R00582, EC 3.1.3.3). Catalysed by phosphoserine phosphatase: A0U93_13385.
* O-Phospho-L-serine <=> 3-Phosphonooxypyruvate. O-Phospho-L-serine + 2-Oxoglutarate <=> 3-Phosphonooxypyruvate + L-Glutamate (R04173, EC 2.6.1.52). Catalysed by phosphoserine aminotransferase: A0U93_05650.
* L-Cystathionine <=> L-Homocysteine. L-Cystathionine + H2O <=> L-Homocysteine + Ammonia + Pyruvate (R01286, EC 4.4.1.13). Catalysed by cysteine-S-conjugate beta-lyase: A0U93_03150.
* L-Homocysteine <=> L-Methionine. 5-Methyltetrahydrofolate + L-Homocysteine <=> Tetrahydrofolate + L-Methionine (R00946, EC 2.1.1.13). Catalysed by 5-methyltetrahydrofolate--homocysteine methyltransferase: A0U93_05585.
* 2-(2'-Methylthio)ethylmalic acid <=> 3-(2'-Methylthio)ethylmalic acid (R08620, EC 4.2.1.170). Catalysed by 3-isopropylmalate/(R)-2-methylmalate dehydratase large subunit: A0U93_05670.
* 2-Oxo-5-methylthiopentanoic acid <=> Homomethionine. 2-Oxo-5-methylthiopentanoic acid + L-Amino acid <=> Homomethionine + 2-Oxo acid (R08622, EC 2.6.1.-). Catalysed by branched-chain amino acid aminotransferase: A0U93_12030, A0U93_12930.
* L-Homocysteine <=> L-Methionine. 5-Methyltetrahydropteroyltri-L-glutamate + L-Homocysteine <=> Tetrahydropteroyltri-L-glutamate + L-Methionine (R04405, EC 2.1.1.14). Catalysed by 5-methyltetrahydropteroyltriglutamate--homocysteine methyltransferase: A0U93_09605.
* D-Glycerate <=> 2-Phospho-D-glycerate. D-Glycerate + ATP <=> 2-Phospho-D-glycerate + ADP (R08572, EC 2.7.1.165). Catalysed by glycerate 2-kinase: A0U93_09270.
* 2-Phospho-D-glycerate <=> Phosphoenolpyruvate. 2-Phospho-D-glycerate <=> Phosphoenolpyruvate + H2O (R00658, EC 4.2.1.11). Catalysed by enolase 1/2/3: eno (A0U93_04710).
* 2-Phospho-D-glycerate <=> 3-Phospho-D-glycerate (R01518, EC 5.4.2.12). Catalysed by 2,3-bisphosphoglycerate-independent phosphoglycerate mutase: A0U93_06055.
* Ammonia <=> L-Glutamine. L-Glutamine + H2O <=> L-Glutamate + Ammonia (R00256, EC 3.5.1.2, 6.3.5.5). Catalysed by glutaminase: A0U93_10495; carbamoyl-phosphate synthase large subunit: A0U93_05250; carbamoyl-phosphate synthase small subunit: A0U93_05245; phosphoribosylformylglycinamidine synthase subunit PurQ / glutaminase: A0U93_04575.
* L-Proline <=> (S)-1-Pyrroline-5-carboxylate. L-Proline + NAD+ <=> (S)-1-Pyrroline-5-carboxylate + NADH + H+ (R01248, EC 1.5.1.2). Catalysed by pyrroline-5-carboxylate reductase: A0U93_09205.
* L-Proline <=> (S)-1-Pyrroline-5-carboxylate. L-Proline + NADP+ <=> (S)-1-Pyrroline-5-carboxylate + NADPH + H+ (R01251, EC 1.5.1.2). Catalysed by pyrroline-5-carboxylate reductase: A0U93_09205.
* L-Proline <=> (S)-1-Pyrroline-5-carboxylate. L-Proline + Quinone <=> (S)-1-Pyrroline-5-carboxylate + Hydroquinone (R01253, EC 1.5.5.2). Catalysed by RHH-type transcriptional regulator, proline utilization regulon repressor / proline dehydrogenase / delta 1-pyrroline-5-carboxylate dehydrogenase: putA (A0U93_11410), putA (A0U93_13350).
* ATP + Glycerol <=> ADP + sn-Glycerol 3-phosphate (R00847, EC 2.7.1.30). Catalysed by glycerol kinase: A0U93_11095.
* ATP + Glycerone <=> ADP + Glycerone phosphate (R01011, EC 2.7.1.29). Catalysed by glycerone kinase: A0U93_06450.
* Phosphatidate <=> CDP-diacylglycerol. CDP-diacylglycerol + H2O <=> CMP + Phosphatidate (R01797, EC 3.6.1.26). Catalysed by CDP-diacylglycerol pyrophosphatase: A0U93_03225.
* CDP-diacylglycerol <=> Phosphatidylserine. CDP-diacylglycerol + L-Serine <=> CMP + Phosphatidylserine (R01800, EC 2.7.8.8). Catalysed by CDP-diacylglycerol---serine O-phosphatidyltransferase: A0U93_03755.
* Phosphatidylserine <=> Phosphatidylethanolamine. Phosphatidylserine <=> Phosphatidylethanolamine + CO2 (R02055, EC 4.1.1.65). Catalysed by phosphatidylserine decarboxylase: A0U93_03750.
* Phosphatidate <=> CDP-diacylglycerol. CTP + Phosphatidate <=> Diphosphate + CDP-diacylglycerol (R01799, EC 2.7.7.41). Catalysed by phosphatidate cytidylyltransferase: A0U93_10825.
* Phosphatidate <=> 1-Acyl-sn-glycerol 3-phosphate. Phosphatidate + CoA <=> 1-Acyl-sn-glycerol 3-phosphate + Acyl-CoA (R02241, EC 2.3.1.51). Catalysed by 1-acyl-sn-glycerol-3-phosphate acyltransferase: A0U93_03715.
* Phosphatidylcholine <=> 1,2-Diacyl-sn-glycerol. Phosphatidylcholine + H2O <=> 1,2-Diacyl-sn-glycerol + Choline phosphate (R01312, EC 3.1.4.3). Catalysed by phospholipase C: A0U93_01290, A0U93_12495.
* 1,2-Diacyl-sn-glycerol <=> Phosphatidate. ATP + 1,2-Diacyl-sn-glycerol <=> ADP + Phosphatidate (R02240, EC 2.7.1.107). Catalysed by diacylglycerol kinase (ATP): A0U93_08975.
* Phosphatidylethanolamine <=> 1,2-Diacyl-sn-glycerol. Phosphatidylethanolamine + H2O <=> 1,2-Diacyl-sn-glycerol + Ethanolamine phosphate (R02052, EC 3.1.4.3). Catalysed by phospholipase C: A0U93_01290, A0U93_12495.
* Phosphatidylethanolamine <=> Phosphatidyl-N-methylethanolamine. S-Adenosyl-L-methionine + Phosphatidylethanolamine <=> S-Adenosyl-L-homocysteine + Phosphatidyl-N-methylethanolamine (R02056, EC 2.1.1.17). Catalysed by phosphatidylethanolamine/phosphatidyl-N-methylethanolamine N-methyltransferase: A0U93_03900.
* Phosphatidyl-N-methylethanolamine <=> Phosphatidyl-N-dimethylethanolamine. S-Adenosyl-L-methionine + Phosphatidyl-N-methylethanolamine <=> S-Adenosyl-L-homocysteine + Phosphatidyl-N-dimethylethanolamine (R03424, EC 2.1.1.71). Catalysed by phosphatidylethanolamine/phosphatidyl-N-methylethanolamine N-methyltransferase: A0U93_03900.
* Phosphatidyl-N-dimethylethanolamine <=> Phosphatidylcholine. S-Adenosyl-L-methionine + Phosphatidyl-N-dimethylethanolamine <=> S-Adenosyl-L-homocysteine + Phosphatidylcholine (R01320, EC 2.1.1.71). Catalysed by phosphatidylethanolamine/phosphatidyl-N-methylethanolamine N-methyltransferase: A0U93_03900.
* ADP <=> ATP. ATP + NDP <=> ADP + Nucleoside triphosphate (R00331, EC 2.7.4.6). Catalysed by nucleoside-diphosphate kinase: ndk (A0U93_03265).
* L-Glutamate 5-semialdehyde <=> L-Glutamyl 5-phosphate. L-Glutamate 5-semialdehyde + Orthophosphate + NADP+ <=> L-Glutamyl 5-phosphate + NADPH + H+ (R03313, EC 1.2.1.41). Catalysed by glutamate-5-semialdehyde dehydrogenase: proA (A0U93_09285).
* N-Acetyl-L-glutamate 5-semialdehyde <=> N-Acetyl-L-glutamate 5-phosphate. N-Acetyl-L-glutamate 5-semialdehyde + Orthophosphate + NADP+ <=> N-Acetyl-L-glutamate 5-phosphate + NADPH + H+ (R03443, EC 1.2.1.38). Catalysed by N-acetyl-gamma-glutamyl-phosphate reductase: A0U93_12570.
* L-Ornithine <=> Putrescine. L-Ornithine <=> Putrescine + CO2 (R00670, EC 4.1.1.17). Catalysed by ornithine decarboxylase: A0U93_05905.
* S-Adenosylmethioninamine + Putrescine <=> Spermidine. S-Adenosylmethioninamine + Putrescine <=> 5'-Methylthioadenosine + Spermidine (R01920, EC 2.5.1.16). Catalysed by spermidine synthase: A0U93_07425.
* sn-Glycerol 3-phosphate <=> Glycerone phosphate. sn-Glycerol 3-phosphate + NAD+ <=> Glycerone phosphate + NADH + H+ (R00842, EC 1.1.1.94). Catalysed by glycerol-3-phosphate dehydrogenase (NAD(P)+): A0U93_03515.
* sn-Glycerol 3-phosphate <=> Glycerone phosphate. sn-Glycerol 3-phosphate + NADP+ <=> Glycerone phosphate + NADPH + H+ (R00844, EC 1.1.1.94). Catalysed by glycerol-3-phosphate dehydrogenase (NAD(P)+): A0U93_03515.
* sn-Glycerol 3-phosphate <=> Glycerone phosphate. sn-Glycerol 3-phosphate + FAD <=> Glycerone phosphate + FADH2 (R00848, EC 1.1.5.3). Catalysed by glycerol-3-phosphate dehydrogenase: A0U93_11105.
* sn-Glycerol 3-phosphate <=> 1-Acyl-sn-glycerol 3-phosphate. Acyl phosphate + sn-Glycerol 3-phosphate <=> 1-Acyl-sn-glycerol 3-phosphate + Orthophosphate (R12241, EC 2.3.1.275). Catalysed by acyl phosphate:glycerol-3-phosphate acyltransferase: A0U93_01110.
* D-Ribulose 5-phosphate <=> D-Xylulose 5-phosphate (R01529, EC 5.1.3.1). Catalysed by ribulose-phosphate 3-epimerase: A0U93_14835.
* 2-Polyprenyl-6-methoxyphenol <=> 2-Polyprenyl-6-methoxy-1,4-benzoquinone. 2-Polyprenyl-6-methoxyphenol + Oxygen <=> 2-Polyprenyl-6-methoxy-1,4-benzoquinone + H2O (R08773, EC 1.14.13.-). Catalysed by 2-octaprenyl-6-methoxyphenol hydroxylase: A0U93_11885.
* 2-Polyprenyl-6-methoxy-1,4-benzoquinone <=> 2-Polyprenyl-3-methyl-6-methoxy-1,4-benzoquinone. 2-Polyprenyl-6-methoxy-1,4-benzoquinone + S-Adenosyl-L-methionine <=> 2-Polyprenyl-3-methyl-6-methoxy-1,4-benzoquinone + S-Adenosyl-L-homocysteine (R08774). Catalysed by demethylmenaquinone methyltransferase / 2-methoxy-6-polyprenyl-1,4-benzoquinol methylase: A0U93_00920, ubiE.
* D-Fructose 1,6-bisphosphate <=> Glycerone phosphate + D-Glyceraldehyde 3-phosphate (R01068, EC 4.1.2.13). Catalysed by fructose-bisphosphate aldolase, class I: A0U93_07725.
* D-Glyceraldehyde 3-phosphate <=> Glycerone phosphate (R01015, EC 5.3.1.1). Catalysed by triosephosphate isomerase (TIM): A0U93_04680.
* D-Glyceraldehyde 3-phosphate <=> 3-Phospho-D-glyceroyl phosphate. D-Glyceraldehyde 3-phosphate + Orthophosphate + NAD+ <=> 3-Phospho-D-glyceroyl phosphate + NADH + H+ (R01061, EC 1.2.1.12). Catalysed by glyceraldehyde 3-phosphate dehydrogenase (phosphorylating): gapA (A0U93_01955).
* D-Glyceraldehyde 3-phosphate + D-Fructose 6-phosphate <=> D-Erythrose 4-phosphate + D-Xylulose 5-phosphate. D-Fructose 6-phosphate + D-Glyceraldehyde 3-phosphate <=> D-Erythrose 4-phosphate + D-Xylulose 5-phosphate (R01067, EC 2.2.1.1). Catalysed by transketolase: A0U93_04845.
* D-Glyceraldehyde 3-phosphate + Sedoheptulose 7-phosphate <=> D-Xylulose 5-phosphate + D-Ribose 5-phosphate. Sedoheptulose 7-phosphate + D-Glyceraldehyde 3-phosphate <=> D-Ribose 5-phosphate + D-Xylulose 5-phosphate (R01641, EC 2.2.1.1). Catalysed by transketolase: A0U93_04845.
* D-Ribose 5-phosphate <=> 5-Phospho-alpha-D-ribose 1-diphosphate. ATP + D-Ribose 5-phosphate <=> AMP + 5-Phospho-alpha-D-ribose 1-diphosphate (R01049, EC 2.7.6.1). Catalysed by ribose-phosphate pyrophosphokinase: A0U93_09245.
* D-Ribose 5-phosphate <=> D-Ribulose 5-phosphate (R01056, EC 5.3.1.6). Catalysed by ribose 5-phosphate isomerase A: A0U93_04815.
* D-Glyceraldehyde 3-phosphate + Sedoheptulose 7-phosphate <=> D-Erythrose 4-phosphate + D-Fructose 6-phosphate. Sedoheptulose 7-phosphate + D-Glyceraldehyde 3-phosphate <=> D-Erythrose 4-phosphate + D-Fructose 6-phosphate (R08575, EC 2.2.1.2). Catalysed by transaldolase: A0U93_03950; transaldolase / glucose-6-phosphate isomerase: A0U93_04840.
* D-Fructose 6-phosphate <=> D-Fructose 1,6-bisphosphate. D-Fructose 1,6-bisphosphate + H2O <=> D-Fructose 6-phosphate + Orthophosphate (R00762, EC 3.1.3.11). Catalysed by fructose-1,6-bisphosphatase II / sedoheptulose-1,7-bisphosphatase: glpX (A0U93_09880).
* 2-Oxoadipate <=> Glutaryl-CoA. 2-Oxoadipate + CoA + NAD+ <=> Glutaryl-CoA + CO2 + NADH + H+ (R01933, EC 1.2.1.-). Catalysed by dihydrolipoyl dehydrogenase: A0U93_01185, A0U93_04635; 2-oxoglutarate dehydrogenase E2 component (dihydrolipoamide succinyltransferase): A0U93_01180.
* Indole <=> L-Tryptophan. L-Serine + Indole <=> L-Tryptophan + H2O (R00674, EC 4.2.1.20). Catalysed by tryptophan synthase alpha chain: trpA; tryptophan synthase beta chain: A0U93_08635.
* S-Adenosyl-L-methionine <=> S-Adenosylmethioninamine. S-Adenosyl-L-methionine + H+ <=> S-Adenosylmethioninamine + CO2 (R00178, EC 4.1.1.50). Catalysed by S-adenosylmethionine decarboxylase: A0U93_07420.
* Prephenate <=> 3-(4-Hydroxyphenyl)pyruvate. Prephenate + NAD+ <=> 3-(4-Hydroxyphenyl)pyruvate + CO2 + NADH + H+ (R01728, EC 1.3.1.12). Catalysed by cyclohexadieny/prephenate dehydrogenase: A0U93_07580.
* Isocitrate <=> 2-Oxoglutarate. Isocitrate + NAD+ <=> 2-Oxoglutarate + CO2 + NADH + H+ (R00709, EC 1.1.1.41). Catalysed by isocitrate dehydrogenase (NAD+): A0U93_02080.
* (S)-Malate <=> Oxaloacetate. (S)-Malate + Quinone <=> Oxaloacetate + Hydroquinone (R00361, EC 1.1.5.4). Catalysed by malate dehydrogenase (quinone): A0U93_01195.
* (S)-Malate <=> Fumarate. (S)-Malate <=> Fumarate + H2O (R01082, EC 4.2.1.2). Catalysed by fumarate hydratase, class II: fumC (A0U93_11125).
* D-Glucose 1-phosphate <=> ADP-glucose. ADP-glucose + H2O <=> AMP + D-Glucose 1-phosphate (R00951, EC 3.6.1.21). Catalysed by ADP-sugar diphosphatase: A0U93_14060.
* D-Glucose 1-phosphate <=> alpha-D-Glucose 6-phosphate (R00959, EC 5.4.2.2). Catalysed by phosphoglucomutase: A0U93_07835.
* alpha-D-Glucose 6-phosphate <=> beta-D-Glucose 6-phosphate (R02739, EC 5.3.1.9). Catalysed by transaldolase / glucose-6-phosphate isomerase: A0U93_04840.
* beta-D-Glucose 6-phosphate <=> D-Glucono-1,5-lactone 6-phosphate. beta-D-Glucose 6-phosphate + NADP+ <=> D-Glucono-1,5-lactone 6-phosphate + NADPH + H+ (R02736, EC 1.1.1.363, 1.1.1.49). Catalysed by glucose-6-phosphate 1-dehydrogenase: A0U93_01360, A0U93_04830, A0U93_12835.
* D-Glucono-1,5-lactone 6-phosphate <=> 6-Phospho-D-gluconate. D-Glucono-1,5-lactone 6-phosphate + H2O <=> 6-Phospho-D-gluconate (R02035, EC 3.1.1.31). Catalysed by 6-phosphogluconolactonase: A0U93_04820; 6-phosphogluconolactonase: A0U93_02670.
* 6-Phospho-D-gluconate <=> D-Ribulose 5-phosphate. 6-Phospho-D-gluconate + NADP+ <=> D-Ribulose 5-phosphate + CO2 + NADPH + H+ (R01528, EC 1.1.1.44). Catalysed by 6-phosphogluconate dehydrogenase: A0U93_04835.
* 6-Phospho-D-gluconate <=> D-Ribulose 5-phosphate. 6-Phospho-D-gluconate + NAD+ <=> D-Ribulose 5-phosphate + CO2 + NADH + H+ (R10221, EC 1.1.1.343). Catalysed by 6-phosphogluconate dehydrogenase: A0U93_04835.
* beta-D-Glucose 6-phosphate <=> D-Glucono-1,5-lactone 6-phosphate. beta-D-Glucose 6-phosphate + NAD+ <=> D-Glucono-1,5-lactone 6-phosphate + NADH + H+ (R10907, EC 1.1.1.363). Catalysed by glucose-6-phosphate 1-dehydrogenase: A0U93_01360, A0U93_04830, A0U93_12835.
* alpha-D-Glucose 6-phosphate <=> beta-D-Fructose 6-phosphate (R02740, EC 5.3.1.9). Catalysed by transaldolase / glucose-6-phosphate isomerase: A0U93_04840.
* alpha-D-Glucose 6-phosphate <=> D-Fructose 6-phosphate (R13199, EC 5.3.1.9). Catalysed by transaldolase / glucose-6-phosphate isomerase: A0U93_04840.
* D-Glucose 1-phosphate <=> D-Glucose 6-phosphate (R08639, EC 5.4.2.2). Catalysed by phosphoglucomutase: A0U93_07835.
* D-Glucose 6-phosphate <=> D-Glucose. ATP + D-Glucose <=> ADP + D-Glucose 6-phosphate (R00299, EC 2.7.1.2). Catalysed by glucokinase: A0U93_02250.
* D-Glucono-1,5-lactone <=> D-Gluconic acid. D-Glucono-1,5-lactone + H2O <=> D-Gluconic acid (R01519, EC 3.1.1.17). Catalysed by gluconolactonase: A0U93_07365, A0U93_13935.
* D-Gluconic acid <=> 6-Phospho-D-gluconate. ATP + D-Gluconic acid <=> ADP + 6-Phospho-D-gluconate (R01737, EC 2.7.1.12). Catalysed by gluconokinase: A0U93_04810, A0U93_11305.
* D-Glucose <=> D-Glucono-1,5-lactone. D-Glucose + Ubiquinone <=> D-Glucono-1,5-lactone + Ubiquinol (R06620, EC 1.1.5.2). Catalysed by quinoprotein glucose dehydrogenase: A0U93_03660, A0U93_12120.
* D-Glucose 6-phosphate <=> D-Fructose 6-phosphate (R00771, EC 5.3.1.9). Catalysed by transaldolase / glucose-6-phosphate isomerase: A0U93_04840.
* 1D-myo-Inositol 3-phosphate <=> myo-Inositol. 1D-myo-Inositol 3-phosphate + H2O <=> myo-Inositol + Orthophosphate (R01187, EC 3.1.3.25). Catalysed by myo-inositol-1(or 4)-monophosphatase: A0U93_14375, A0U93_15055.
* alpha,alpha-Trehalose <=> D-Glucose. alpha,alpha-Trehalose + H2O <=> 2 D-Glucose (R00010, EC 3.2.1.28). Catalysed by alpha,alpha-trehalase: A0U93_13330.
* L-Homoserine <=> O-Succinyl-L-homoserine. Succinyl-CoA + L-Homoserine <=> CoA + O-Succinyl-L-homoserine (R01777, EC 2.3.1.46). Catalysed by homoserine O-acetyltransferase/O-succinyltransferase: metX (A0U93_05740).
* Succinate <=> Fumarate. Quinone + Succinate <=> Hydroquinone + Fumarate (R02164, EC 1.3.5.1). Catalysed by succinate dehydrogenase flavoprotein subunit: A0U93_11140; succinate dehydrogenase iron-sulfur subunit: A0U93_11135; succinate dehydrogenase cytochrome b subunit: A0U93_11150; succinate dehydrogenase membrane anchor subunit: A0U93_11145.
* L-Threonine <=> Glycine. L-Threonine <=> Glycine + Acetaldehyde (R00751, EC 4.1.2.48). Catalysed by threonine aldolase: A0U93_05765, A0U93_08250.
* L-Threonine <=> 2-Oxobutanoate. L-Threonine <=> 2-Oxobutanoate + Ammonia (R00996, EC 4.3.1.19). Catalysed by threonine dehydratase: A0U93_06030.
* Penicillin <=> 6-Aminopenicillanate. Penicillin + H2O <=> Carboxylate + 6-Aminopenicillanate (R02170, EC 3.5.1.11). Catalysed by penicillin G amidase: A0U93_06610.
* Penicillin <=> Penicilloic acid. Penicillin + H2O <=> Penicilloic acid (R06363, EC 3.5.2.6). Catalysed by beta-lactamase class A: A0U93_12295.
* Fe-coproporphyrin III <=> Coproporphyrin III. Fe-coproporphyrin III + 2 H+ <=> Coproporphyrin III + Fe2+ (R11329, EC 4.99.1.9). Catalysed by protoporphyrin/coproporphyrin ferrochelatase: hemH.
* Aminofructose 6-phosphate <=> Iminoerythrose 4-phosphate. Aminofructose 6-phosphate + D-Ribose 5-phosphate <=> Iminoerythrose 4-phosphate + Sedoheptulose 7-phosphate (R06590, EC 2.2.1.1). Catalysed by transketolase: A0U93_04845.
* 4,4'-Diaponeurosporene <=> 4,4'-Diaponeurosporenic acid. 4,4'-Diaponeurosporene + 3 Reduced acceptor + 3 Oxygen <=> 4,4'-Diaponeurosporenic acid + 3 Acceptor + 4 H2O (R07654). Catalysed by diapolycopene oxygenase: A0U93_12590.
* 4,4'-Diapolycopene <=> 4,4'-Diapolycopenedial. 4,4'-Diapolycopene + 4 Reduced acceptor + 4 Oxygen <=> 4,4'-Diapolycopenedial + 4 Acceptor + 6 H2O (R09671, EC 1.14.99.44). Catalysed by diapolycopene oxygenase: A0U93_12590.
* AMP <=> ADP. ATP + AMP <=> 2 ADP (R00127, EC 2.7.4.3). Catalysed by adenylate kinase: A0U93_06185.
* IMP <=> 1-(5'-Phosphoribosyl)-5-formamido-4-imidazolecarboxamide. IMP + H2O <=> 1-(5'-Phosphoribosyl)-5-formamido-4-imidazolecarboxamide (R01127, EC 3.5.4.10). Catalysed by phosphoribosylaminoimidazolecarboxamide formyltransferase / IMP cyclohydrolase: purH (A0U93_13145).
* IMP <=> Xanthosine 5'-phosphate. IMP + NAD+ + H2O <=> Xanthosine 5'-phosphate + NADH + H+ (R01130, EC 1.1.1.205). Catalysed by IMP dehydrogenase: A0U93_04785.
* Xanthosine 5'-phosphate <=> Xanthine. Xanthosine 5'-phosphate + Diphosphate <=> Xanthine + 5-Phospho-alpha-D-ribose 1-diphosphate (R02142, EC 2.4.2.22). Catalysed by xanthine phosphoribosyltransferase: A0U93_10110.
* L-Asparagine <=> L-Aspartate. L-Asparagine + H2O <=> L-Aspartate + Ammonia (R00485, EC 3.5.1.1). Catalysed by L-asparaginase / beta-aspartyl-peptidase: A0U93_02000.
* Sulfate <=> Adenylyl sulfate. ATP + Sulfate <=> Diphosphate + Adenylyl sulfate (R00529, EC 2.7.7.4). Catalysed by bifunctional enzyme CysN/CysC: A0U93_07010; sulfate adenylyltransferase subunit 2: A0U93_07005.
* L-Asparagine <=> L-Aspartate. ATP + L-Aspartate + L-Glutamine + H2O <=> AMP + Diphosphate + L-Asparagine + L-Glutamate (R00578, EC 6.3.5.4). Catalysed by asparagine synthase (glutamine-hydrolysing): A0U93_02545.
* N-Acetylornithine <=> L-Ornithine. N-Acetylornithine + H2O <=> Acetate + L-Ornithine (R00669, EC 3.5.1.16). Catalysed by acetylornithine deacetylase: A0U93_04525.
* Ethanol <=> Acetaldehyde. Ethanol + NADP+ <=> Acetaldehyde + NADPH + H+ (R00746, EC 1.1.1.2). Catalysed by alcohol dehydrogenase (NADP+): A0U93_07520.
* Ethanol <=> Acetaldehyde. Ethanol + NAD+ <=> Acetaldehyde + NADH + H+ (R00754, EC 1.1.1.1). Catalysed by S-(hydroxymethyl)glutathione dehydrogenase / alcohol dehydrogenase: A0U93_03985; alcohol dehydrogenase, propanol-preferring: A0U93_07480.
* 5-Phosphoribosylamine <=> 5-Phospho-alpha-D-ribose 1-diphosphate. 5-Phosphoribosylamine + Diphosphate + L-Glutamate <=> L-Glutamine + 5-Phospho-alpha-D-ribose 1-diphosphate + H2O (R01072, EC 2.4.2.14). Catalysed by amidophosphoribosyltransferase: A0U93_14480.
* L-Leucine <=> 4-Methyl-2-oxopentanoate. L-Leucine + 2-Oxoglutarate <=> 4-Methyl-2-oxopentanoate + L-Glutamate (R01090, EC 2.6.1.42). Catalysed by branched-chain amino acid aminotransferase: A0U93_12030, A0U93_12930.
* alpha-D-Glucose <=> beta-D-Glucose (R01602, EC 5.1.3.3). Catalysed by aldose 1-epimerase: A0U93_03925, A0U93_05490.
* beta-D-Glucose <=> beta-D-Glucose 6-phosphate. ATP + beta-D-Glucose <=> ADP + beta-D-Glucose 6-phosphate (R01600, EC 2.7.1.2). Catalysed by glucokinase: A0U93_02250.
* Apo-[acyl-carrier protein] <=> Acyl-carrier protein. CoA + Apo-[acyl-carrier protein] <=> Adenosine 3',5'-bisphosphate + Acyl-carrier protein (R01625, EC 2.7.8.7). Catalysed by holo-[acyl-carrier protein] synthase: A0U93_10790.
* alpha-D-Glucose <=> alpha-D-Glucose 6-phosphate. ATP + alpha-D-Glucose <=> ADP + alpha-D-Glucose 6-phosphate (R01786, EC 2.7.1.2). Catalysed by glucokinase: A0U93_02250.
* N-Acetylornithine <=> N-Acetyl-L-glutamate 5-semialdehyde. N-Acetylornithine + 2-Oxoglutarate <=> N-Acetyl-L-glutamate 5-semialdehyde + L-Glutamate (R02283, EC 2.6.1.11). Catalysed by acetylornithine/N-succinyldiaminopimelate aminotransferase: A0U93_08015.
* Prunasin <=> Mandelonitrile. Prunasin + H2O <=> Mandelonitrile + D-Glucose (R02558, EC 3.2.1.21). Catalysed by beta-glucosidase: A0U93_15320.
* Prunasin <=> Amygdalin. Prunasin + D-Glucose <=> Amygdalin + H2O (R02985, EC 3.2.1.21). Catalysed by beta-glucosidase: A0U93_15320.
* 5-Phosphoribosylamine <=> 5'-Phosphoribosylglycinamide. ATP + 5-Phosphoribosylamine + Glycine <=> ADP + Orthophosphate + 5'-Phosphoribosylglycinamide (R04144, EC 6.3.4.13). Catalysed by phosphoribosylamine---glycine ligase: A0U93_13640.
* 5'-Phosphoribosylglycinamide <=> 5'-Phosphoribosyl-N-formylglycinamide. 10-Formyltetrahydrofolate + 5'-Phosphoribosylglycinamide <=> Tetrahydrofolate + 5'-Phosphoribosyl-N-formylglycinamide (R04325, EC 2.1.2.2). Catalysed by phosphoribosylglycinamide formyltransferase 1: A0U93_03250.
* 5'-Phosphoribosyl-N-formylglycinamide <=> 2-(Formamido)-N1-(5'-phosphoribosyl)acetamidine. ATP + 5'-Phosphoribosyl-N-formylglycinamide + L-Glutamine + H2O <=> ADP + Orthophosphate + 2-(Formamido)-N1-(5'-phosphoribosyl)acetamidine + L-Glutamate (R04463, EC 6.3.5.3). Catalysed by phosphoribosylformylglycinamidine synthase subunit PurS: A0U93_04585; phosphoribosylformylglycinamidine synthase subunit PurQ / glutaminase: A0U93_04575; phosphoribosylformylglycinamidine synthase subunit PurL: A0U93_04570.
* 2-(Formamido)-N1-(5'-phosphoribosyl)acetamidine <=> Aminoimidazole ribotide. ATP + 2-(Formamido)-N1-(5'-phosphoribosyl)acetamidine <=> ADP + Orthophosphate + Aminoimidazole ribotide (R04208, EC 6.3.3.1). Catalysed by phosphoribosylformylglycinamidine cyclo-ligase: A0U93_03245.
* Aminoimidazole ribotide <=> 5-Carboxyamino-1-(5-phospho-D-ribosyl)imidazole. ATP + Aminoimidazole ribotide + HCO3- <=> ADP + Orthophosphate + 5-Carboxyamino-1-(5-phospho-D-ribosyl)imidazole (R07404, EC 6.3.4.18). Catalysed by 5-(carboxyamino)imidazole ribonucleotide synthase: A0U93_02120.
* 5-Carboxyamino-1-(5-phospho-D-ribosyl)imidazole <=> 1-(5-Phospho-D-ribosyl)-5-amino-4-imidazolecarboxylate (R07405, EC 5.4.99.18). Catalysed by 5-(carboxyamino)imidazole ribonucleotide mutase: purE (A0U93_02125).
* 1-(5-Phospho-D-ribosyl)-5-amino-4-imidazolecarboxylate <=> 1-(5'-Phosphoribosyl)-5-amino-4-(N-succinocarboxamide)-imidazole. ATP + 1-(5-Phospho-D-ribosyl)-5-amino-4-imidazolecarboxylate + L-Aspartate <=> ADP + Orthophosphate + 1-(5'-Phosphoribosyl)-5-amino-4-(N-succinocarboxamide)-imidazole (R04591, EC 6.3.2.6). Catalysed by phosphoribosylaminoimidazole-succinocarboxamide synthase: A0U93_04590.
* 1-(5'-Phosphoribosyl)-5-amino-4-(N-succinocarboxamide)-imidazole <=> 1-(5'-Phosphoribosyl)-5-amino-4-imidazolecarboxamide. 1-(5'-Phosphoribosyl)-5-amino-4-(N-succinocarboxamide)-imidazole <=> Fumarate + 1-(5'-Phosphoribosyl)-5-amino-4-imidazolecarboxamide (R04559, EC 4.3.2.2). Catalysed by adenylosuccinate lyase: A0U93_04600.
* 1-(5'-Phosphoribosyl)-5-amino-4-imidazolecarboxamide <=> 1-(5'-Phosphoribosyl)-5-formamido-4-imidazolecarboxamide. 10-Formyltetrahydrofolate + 1-(5'-Phosphoribosyl)-5-amino-4-imidazolecarboxamide <=> Tetrahydrofolate + 1-(5'-Phosphoribosyl)-5-formamido-4-imidazolecarboxamide (R04560, EC 2.1.2.3). Catalysed by phosphoribosylaminoimidazolecarboxamide formyltransferase / IMP cyclohydrolase: purH.
* 2-Octaprenyl-6-methoxy-1,4-benzoquinone <=> 2-Octaprenyl-3-methyl-6-methoxy-1,4-benzoquinone. 2-Octaprenyl-6-methoxy-1,4-benzoquinone + S-Adenosyl-L-methionine <=> 2-Octaprenyl-3-methyl-6-methoxy-1,4-benzoquinone + S-Adenosyl-L-homocysteine (R04990). Catalysed by demethylmenaquinone methyltransferase / 2-methoxy-6-polyprenyl-1,4-benzoquinol methylase: A0U93_00920, ubiE.
* 2-Octaprenyl-3-methyl-5-hydroxy-6-methoxy-1,4-benzoquinone <=> Ubiquinone-8. 2-Octaprenyl-3-methyl-5-hydroxy-6-methoxy-1,4-benzoquinone + S-Adenosyl-L-methionine <=> Ubiquinone-8 + S-Adenosyl-L-homocysteine (R05614, EC 2.1.1.64). Catalysed by 2-polyprenyl-6-hydroxyphenyl methylase / 3-demethylubiquinone-9 3-methyltransferase: A0U93_02675.
* Diplopterol <=> Squalene. Squalene + H2O <=> Diplopterol (R07323, EC 4.2.1.129). Catalysed by squalene-hopene/tetraprenyl-beta-curcumene cyclase: A0U93_11945.
* Ethanol <=> Acetaldehyde. Ethanol + Ubiquinone <=> Acetaldehyde + Ubiquinol (R09479, EC 1.1.5.5). Catalysed by alcohol dehydrogenase (quinone), dehydrogenase subunit: A0U93_06970; alcohol dehydrogenase (quinone), cytochrome c subunit: A0U93_00180, A0U93_06965, A0U93_08050.
* UDP-glucose <=> D-Glucose 1-phosphate. UTP + D-Glucose 1-phosphate <=> Diphosphate + UDP-glucose (R00289, EC 2.7.7.9). Catalysed by UTP--glucose-1-phosphate uridylyltransferase: A0U93_02640.
* D-Fructose <=> D-Fructose 6-phosphate. ATP + D-Fructose <=> ADP + D-Fructose 6-phosphate (R00760, EC 2.7.1.4). Catalysed by fructokinase: A0U93_13245.
* Sucrose <=> D-Fructose. Sucrose + H2O <=> D-Fructose + D-Glucose (R00801, EC 3.2.1.20). Catalysed by alpha-glucosidase: A0U93_00605, A0U93_11350.
* UDP-glucose <=> alpha,alpha'-Trehalose 6-phosphate. UDP-glucose + alpha-D-Glucose 6-phosphate <=> UDP + alpha,alpha'-Trehalose 6-phosphate (R02737, EC 2.4.1.15). Catalysed by trehalose 6-phosphate synthase: A0U93_10650.
* alpha,alpha'-Trehalose 6-phosphate <=> alpha,alpha-Trehalose. alpha,alpha'-Trehalose 6-phosphate + H2O <=> alpha,alpha-Trehalose + Orthophosphate (R02778, EC 3.1.3.12). Catalysed by trehalose 6-phosphate phosphatase: A0U93_10645.
* Enzyme N6-(dihydrolipoyl)lysine + NAD+ <=> Enzyme N6-(lipoyl)lysine + NADH + H+ (R07618, EC 1.8.1.4). Catalysed by dihydrolipoyl dehydrogenase: A0U93_01185, A0U93_04635.

Other genes on the map:
* A0U93_01580: pyruvate decarboxylase [K01568; EC 4.1.1.1]
* A0U93_04285: phosphate acyltransferase [K03621; EC 2.3.1.274]
* A0U93_14620: glucose dehydrogenase [K08261; EC 1.1.99.21, 1.1.99.22]
* A0U93_14625: hypothetical protein [K28751; EC 1.1.99.21, 1.1.99.22]

Modules complete in this genome:
* Valine/isoleucine biosynthesis, pyruvate => valine / 2-oxobutanoate => isoleucine (M00019)
* Cysteine biosynthesis, serine => cysteine (M00021)
* Shikimate pathway, phosphoenolpyruvate + erythrose-4P => chorismate (M00022)
* Tryptophan biosynthesis, chorismate => tryptophan (M00023)
* Histidine biosynthesis, PRPP => histidine (M00026)
* Threonine biosynthesis, aspartate => homoserine => threonine (M00018)
* Leucine biosynthesis, 2-oxoisovalerate => 2-oxoisocaproate (M00432)
* dTDP-L-Rha biosynthesis, Glc-1P => dTDP-L-Rha (M00793)

Related pathways:
* Glycolysis / Gluconeogenesis; Citrate cycle (TCA cycle); Pentose phosphate pathway; Ascorbate and aldarate metabolism; Ubiquinone and other terpenoid-quinone biosynthesis; Arginine biosynthesis; Purine metabolism; Alanine, aspartate and glutamate metabolism; Glycine, serine and threonine metabolism; Monobactam biosynthesis; Cysteine and methionine metabolism; Valine, leucine and isoleucine degradation; Valine, leucine and isoleucine biosynthesis; Lysine biosynthesis; Penicillin and cephalosporin biosynthesis; Carbapenem biosynthesis; Histidine metabolism; Tryptophan metabolism; Phenylalanine, tyrosine and tryptophan biosynthesis; Novobiocin biosynthesis; Cyanoamino acid metabolism; Starch and sucrose metabolism; Streptomycin biosynthesis; Polyketide sugar unit biosynthesis; Acarbose and validamycin biosynthesis; Glycerophospholipid metabolism; Glyoxylate and dicarboxylate metabolism; Butanoate metabolism; Riboflavin metabolism; Pantothenate and CoA biosynthesis; Porphyrin metabolism; Terpenoid backbone biosynthesis; Carotenoid biosynthesis; Sesquiterpenoid and triterpenoid biosynthesis; Biosynthesis of various plant secondary metabolites
